Alanine, aspartate and glutamate metabolism in Clostridium butyricum
Subsystem of Clostridium_butyricum_E4_str__BoNT_E_BL5262_SEED_model (marcelo-nd/bacarena_DF), a genome-scale metabolic model of Clostridium butyricum. It holds 17 reactions and 26 genes.
The model file names no subsystems; reactions are grouped by the subsystem or pathway that their identifiers have in BiGG, VMH, KEGG or MetaCyc, so a group may be only a fragment of its pathway.

1. N-Acetyl-L-aspartate amidohydrolase (rxn00345_c0), EC 3.5.1.15
   H2O + N-Acetyl-L-aspartate <-> Acetate + L-Aspartate  (cytosol_0)
   Genes: fig|632245.3.peg.2139

2. L-Aspartic acid:oxygen oxidoreductase (deaminating) (rxn00262_c0), EC 1.4.3.16, 1.4.3.2
   H2O + O2 + L-Aspartate -> NH3 + H2O2 + Oxaloacetate  (cytosol_0)
   Genes: fig|632245.3.peg.1546

3. L-Aspartate:2-oxoglutarate aminotransferase (rxn00260_c0), EC 2.6.1.1
   2-Oxoglutarate + L-Aspartate <-> L-Glutamate + Oxaloacetate  (cytosol_0)
   Genes: fig|632245.3.peg.3734 or fig|632245.3.peg.1612 or fig|632245.3.peg.3004 or fig|632245.3.peg.2317 or fig|632245.3.peg.2330 or fig|632245.3.peg.1573 or fig|632245.3.peg.998

4. L glutamine D fructose 6 phosphate isomerase deaminating (rxn00555_c0), EC 2.6.1.16
   L-Glutamine + D-fructose-6-phosphate <-> L-Glutamate + D-Glucosamine phosphate  (cytosol_0)
   Genes: fig|632245.3.peg.1392

5. 4-Aminobutanoate:2-oxoglutarate aminotransferase (rxn01204_c0), EC 2.6.1.19
   2-Oxoglutarate + GABA <-> L-Glutamate + 4-Oxobutanoate  (cytosol_0)
   Genes: fig|632245.3.peg.2927

6. L-Glutamate:ammonia ligase (ADP-forming) (rxn00187_c0), EC 6.3.1.2
   ATP + NH3 + L-Glutamate -> ADP + Phosphate + L-Glutamine + H+  (cytosol_0)
   Genes: fig|632245.3.peg.4007 or fig|632245.3.peg.2761 or fig|632245.3.peg.3532

7. L-aspartate:L-glutamine amido-ligase (AMP-forming) (rxn00416_c0), EC 6.3.5.4
   H2O + ATP + L-Aspartate + L-Glutamine -> PPi + AMP + L-Glutamate + 2 H+ + L-Asparagine  (cytosol_0)
   Genes: fig|632245.3.peg.3365

8. L-Glutamate:NADP+ oxidoreductase (deaminating) (rxn00184_c0), EC 1.4.1.3, 1.4.1.4
   H2O + NADP + L-Glutamate <-> NADPH + NH3 + 2-Oxoglutarate + H+  (cytosol_0)
   Genes: fig|632245.3.peg.1008

9. L-Glutamate:NADP+ oxidoreductase (transaminating) (rxn00085_c0), EC 1.4.1.13
   NADP + 2 L-Glutamate <-> NADPH + 2-Oxoglutarate + L-Glutamine + H+  (cytosol_0)
   Genes: fig|632245.3.peg.3530 and fig|632245.3.peg.3529

10. L-Glutamine amidohydrolase (rxn00189_c0), EC 3.5.1.2, 3.5.1.38, 6.3.5.4
   H2O + L-Glutamine -> NH3 + L-Glutamate  (cytosol_0)
   Genes: fig|632245.3.peg.3354

11. L glutamate 1 carboxy lyase 4 aminobutanoate forming (rxn00194_c0), EC 4.1.1.15
   L-Glutamate + H+ -> CO2 + GABA  (cytosol_0)
   Genes: fig|632245.3.peg.3665

12. L-Asparagine amidohydrolase (rxn00342_c0), EC 3.5.1.1, 3.5.1.38
   H2O + L-Asparagine -> NH3 + L-Aspartate  (cytosol_0)
   Genes: fig|632245.3.peg.3129

13. L-Aspartate:ammonia ligase (AMP-forming) (rxn00340_c0), EC 6.3.1.1, 6.3.5.4
   ATP + NH3 + L-Aspartate -> PPi + AMP + 2 H+ + L-Asparagine  (cytosol_0)
   Genes: fig|632245.3.peg.3389

14. L-Citrulline:L-aspartate ligase (AMP-forming) (rxn01434_c0), EC 6.3.4.5
   ATP + L-Aspartate + Citrulline <-> PPi + AMP + 2 H+ + L-Argininosuccinate  (cytosol_0)
   Genes: fig|632245.3.peg.3910

15. 2 Nomega L argininosuccinate arginine lyase fumarate forming (rxn00802_c0), EC 4.3.2.1
   L-Argininosuccinate <-> L-Arginine + Fumarate  (cytosol_0)
   Genes: fig|632245.3.peg.3909

16. L-Aspartate ammonia-lyase (rxn00347_c0), EC 3.5.1.38, 4.3.1.1
   L-Aspartate <-> NH3 + Fumarate  (cytosol_0)
   Genes: fig|632245.3.peg.3342

17. Carbon dioxide ammonia ligase ADP forming carbamate phosphorylating (rxn00113_c0), EC 6.3.4.16, 6.3.4.16-
   H2O + 2 ATP + CO2 + NH3 <-> 2 ADP + Phosphate + 3 H+ + Carbamoylphosphate  (cytosol_0)
   Genes: fig|632245.3.peg.1224

Genes: fig|632245.3.peg.1546, fig|632245.3.peg.3365, fig|632245.3.peg.3909, fig|632245.3.peg.2139, fig|632245.3.peg.3389, fig|632245.3.peg.1392, fig|632245.3.peg.2927, fig|632245.3.peg.4007, fig|632245.3.peg.2761, fig|632245.3.peg.3532, fig|632245.3.peg.1224, fig|632245.3.peg.3354, fig|632245.3.peg.1008, fig|632245.3.peg.3734, fig|632245.3.peg.1612, fig|632245.3.peg.3004, fig|632245.3.peg.2317, fig|632245.3.peg.2330, fig|632245.3.peg.1573, fig|632245.3.peg.998, fig|632245.3.peg.3665, fig|632245.3.peg.3910, fig|632245.3.peg.3530, fig|632245.3.peg.3529, fig|632245.3.peg.3129, fig|632245.3.peg.3342